# De Novo Triacylglycerol Biosynthesis TG(i-24:0/a-13:0/a-13:0) (SMP0108090, PW109131)

Organism: Rattus norvegicus
Category: Metabolic

## Summary
A triglyceride (TG, triacylglycerol, TAG, or triacylglyceride) is an ester derived from glycerol and three fatty acids. Triglycerides are the main constituents of body fat in humans and other animals, as well as vegetable fat. They are also present in the blood to enable the bidirectional transference of adipose fat and blood glucose from the liver, and are a major component of human skin oils (Wikipedia). De novo biosynthesis of triglycerides is also known as the phosphatidic acid pathway, and it is mainly associated with the liver and adipose tissue. All membrane-localized enzymes are coloured dark green in the image. First, dihydroxyacetone phosphate (or glycerone phosphate) from glycolysis is used by the cytosolic enzyme glycerol-3-phosphate dehydrogenase [NAD(+)] to synthesize sn-glycerol 3-phosphate. Second, the mitochondrial outer membrane enzyme glycerol-3-phosphate acyltransferase esterifies an acyl-group to the sn-1 position of sn-glycerol 3-phosphate to form 1-acyl-sn-glycerol 3-phosphate (lysophosphatidic acid or LPA). The next three steps are localized to the endoplasmic reticulum membrane. The enzyme 1-acyl-sn-glycerol-3-phosphate acyltransferase converts LPA into phosphatidic acid (1,2-diacyl-sn-glycerol 3-phosphate) by esterifying an acyl-group to the sn-2 position of the glycerol backbone. Next, magnesium-dependent phosphatidate phosphatase catalyzes the conversion of phosphatidic acid into diacylglycerol. Last, the enzyme diacylglycerol O-acyltransferase synthesizes triacylglycerol from diacylglycerol and a fatty acyl-CoA.

## Proteins
Glycerol-3-phosphate dehydrogenase [NAD(+)] (Gpd1l, D3ZAP9); Glycerol-3-phosphate acyltransferase 2, mitochondrial (Gpat2, D3ZI76); 1-acylglycerol-3-phosphate O-acyltransferase 1; Lipin 2; Diacylglycerol O-acyltransferase 1 (Dgat1, Q9ERM3)

## Metabolites
Anteisotridecanoyl-CoA; Coenzyme A; DG(i-24:0/a-13:0/0:0); Dihydroxyacetone phosphate; Glycerol 3-phosphate; Hydrogen Ion; Isotetracosanoyl-CoA; LPA(i-24:0/0:0); NAD; NADH; PA(i-24:0/a-13:0); Phosphate; TG(i-24:0/a-13:0/a-13:0); Water

## Steps
1. NADH + Dihydroxyacetone phosphate + Hydrogen Ion => NAD + Glycerol 3-phosphate; catalysed by Glycerol-3-phosphate dehydrogenase [NAD(+)], cytoplasmic (Gpd1l)
2. Isotetracosanoyl-CoA + Glycerol 3-phosphate => Coenzyme A + LPA(i-24:0/0:0); catalysed by Glycerol-3-phosphate acyltransferase 2, mitochondrial (Gpat2)
3. Transport: LPA(i-24:0/0:0) [Mitochondrial Outer Membrane] => LPA(i-24:0/0:0) [Endoplasmic Reticulum Membrane]
4. Anteisotridecanoyl-CoA + LPA(i-24:0/0:0) => Coenzyme A + PA(i-24:0/a-13:0); catalysed by 1-acylglycerol-3-phosphate O-acyltransferase 1
5. Water + PA(i-24:0/a-13:0) => DG(i-24:0/a-13:0/0:0) + Phosphate; catalysed by Lipin 2
6. Anteisotridecanoyl-CoA + DG(i-24:0/a-13:0/0:0) => Coenzyme A + TG(i-24:0/a-13:0/a-13:0); catalysed by Diacylglycerol O-acyltransferase (Dgat1)

## Linked pathways
Glycolysis via Dihydroxyacetone phosphate